263.91 (emmamglass/PATHGENN): Peptidoglycan biosynthesis
Organism: Francisella tularensis
6 reactions and 9 genes.
The model file names no subsystems; reactions are grouped by the subsystem or pathway that their identifiers have in BiGG, VMH, KEGG or MetaCyc, so a group may be only a fragment of its pathway.
Gene identifiers with a prefix, such as net:Neut_0908, appear to be sequence matches in KEGG and can belong to other species.

- UDP-N-acetylmuramoyl-L-alanyl-D-glutamyl-L-lysine + ATP + Ala-Ala <=> UDP-N-acetylmuramoyl-L-alanyl-D-glutamyl-L-lysyl-D-alanyl-D-alanine + ADP + Phosphate + H+ in the cytosol. Udp-N-Acetylmuramoyl-L-Alanyl-D-Glutamyl-L-Lysine:Alanyl-D-Alanine Ligase (Adp-Forming) (EC 6.3.2.10), encoded by net:Neut_0908 or fto:X557_02645 or halk:CUU95_12670.
- Bactoprenyl diphosphate + H2O => Undecaprenylphosphate + Phosphate + 2 H+ in the cytosol. Undecaprenyl-diphosphate phosphohydrolase (EC 3.6.1.27), encoded by lyz:DCE79_17135 or bthu:YBT1518_15075 or psed:DM292_00360.
- UDPMurAc(oyl-L-Ala-D-gamma-Glu-L-Lys-D-Ala-D-Ala) + Undecaprenylphosphate <=> MurAc(oyl-L-Ala-D-gamma-Glu-L-Lys-D-Ala-D-Ala)-diphospho- undecaprenol + UMP in the cytosol. Udpmurac(Oyl-L-Ala-D-Gamma-Glu-L-Lys-D-Ala-D-Ala):Undecaprenyl-Phosphate Phospho-N-Acetylmuramoyl-Pentapeptide-Transferase (EC 2.7.8.13), encoded by fto:X557_08310.
- Undecaprenylphosphate + UDP-N-acetylmuramoyl-L-alanyl-D-glutamyl-6-carboxy-L-lysyl-D-alanyl- D-alanine <=> UMP + Undecaprenyl-diphospho-N-acetylmuramoyl-L-alanyl-D-glutamyl-meso-2-6-diaminopimeloyl-D-alanyl-D-alanine in the cytosol. Udp-N-Acetylmuramoyl-L-Alanyl-Gamma-D-Glutamyl-Meso-2,6-Diaminopimeloyl-D-Alanyl-D-Alanine:Undecaprenyl-Phosphate Phospho-N-Acetylmuramoyl-Pentapeptide-Transferase (EC 2.7.8.13), encoded by fto:X557_08310.
- Undecaprenyl-diphospho-N-acetylmuramoyl-L-alanyl-D-glutamyl-meso-2-6-diaminopimeloyl-D-alanyl-D-alanine + UDP-N-acetylglucosamine <=> Undecaprenyl-diphospho-N-acetylmuramoyl--N-acetylglucosamine-L-ala-D-glu-meso-2-6-diaminopimeloyl-D-ala-D-ala + UDP in the cytosol. Udp-N-Acetyl-D-Glucosamine:Undecaprenyl-Diphospho-N-Acetylmuramoyl-L-Alanyl-Gamma-D-Glutamyl-Meso-2,6-Diaminopimeloyl-D-Alanyl-D-Alanine 4-Beta-N-Acetylglucosaminlytransferase (EC 2.4.1.227), encoded by ftl:FTL_1410 or lxy:O159_16300.
- MurAc(oyl-L-Ala-D-gamma-Glu-L-Lys-D-Ala-D-Ala)-diphospho- undecaprenol + UDP-N-acetylglucosamine <=> Undecaprenyl-diphospho-N-acetylmuramoyl-(N-acetylglucosamine)-L-alanyl-gamma-D-glutamyl-L-lysyl-D-alanyl-D-alanine + UDP in the cytosol. Udp-N-Acetyl-D-Glucosamine:N-Acetyl-Alpha-D-Muramyl(Oyl-L-Ala-Gamma-D-Glu-L-Lys-D-Ala-D-Ala)-Diphosphoundecaprenol 4-Beta-N-Acetylglucosaminlytransferase (EC 2.4.1.227), encoded by ftl:FTL_1410 or lxy:O159_16300.